Glycerophospholipid metabolism in [Mycoplasma] sp. CAG:776 (metagenomic species pangenome msp_1221)
Subsystem of Gut microbiome atlas model msp_1221, a genome-scale metabolic model of [Mycoplasma] sp. CAG:776 (metagenomic species pangenome msp_1221). It holds 6 reactions.
The model file names no subsystems; reactions are grouped by the subsystem or pathway that their identifiers have in BiGG, VMH, KEGG or MetaCyc, so a group may be only a fragment of its pathway.

1. sn-Glycerol-3-phosphate:NAD+ 2-oxidoreductase (rxn00611), EC 1.1.1.8, 1.1.1.94, 1.1.1.261
   NADH + H+ + Glycerone-phosphate => NAD + Glycerol-3-phosphate  (cytosol)

2. CDPdiacylglycerol:sn-glycerol-3-phosphate 3-phosphatidyltransferase (rxn06045), EC 2.7.8.5
   Glycerol-3-phosphate + CDP-diacylglycerol => CMP + Phosphatidylglycerophosphate  (cytosol)

3. Phosphatidylglycerophosphate phosphohydrolase (rxn06080), EC 3.1.3.27
   H2O + Phosphatidylglycerophosphate => Phosphate + H+ + Phosphatidylglycerol  (cytosol)

4. sn-Glycero-3-phosphocholine glycerophosphohydrolase (rxn00758), EC 3.1.4.2, 3.1.4.46
   H2O + Glycerophosphocholine => Glycerol-3-phosphate + Choline  (cytosol)

5. sn-Glycero-3-phosphoethanolamine glycerophosphohydrolase (rxn01073), EC 3.1.4.2, 3.1.4.46
   H2O + Glycerophosphoethanolamine => Glycerol-3-phosphate + Aminoethanol  (cytosol)

6. CTP:phosphatidate cytidyltransferase (rxn06043), EC 2.7.7.41
   CTP + 1,2-diacyl-sn-glycerol 3-phosphate <=> PPi + CDP-diacylglycerol  (cytosol)